One subsystem of Desulfovibrio_3 (cgj-tang/MAMBO_MCMC_run), a genome-scale metabolic model of Nitratidesulfovibrio vulgaris RCH1: 6 reactions and 6 genes.
The model file names no subsystems; reactions are grouped by the subsystem or pathway that their identifiers have in BiGG, VMH, KEGG or MetaCyc, so a group may be only a fragment of its pathway.

1. LL-2,6-Diaminoheptanedioate 2-epimerase, EC 5.1.1.7
   LL-2,6-Diaminopimelate <-> meso-2,6-Diaminopimelate  (cytosol_0)
   Genes: fig|573059.4.peg.1540

2. UDP N acetylmuramoyl L alanyl D glutamate L meso 2 6 diaminoheptanedioate gamma ligase ADP forming, EC 6.3.2.13
   ATP + meso-2,6-Diaminopimelate + UDP-N-acetylmuramoyl-L-alanyl-D-glutamate -> ADP + Phosphate + H+ + UDP-N-acetylmuramoyl-L-alanyl-D-gamma-glutamyl-meso-2-6-diaminopimelate  (cytosol_0)
   Genes: fig|573059.4.peg.2444

3. UDP N acetylmuramoyl L alanyl D glutamyl meso 2 6 diaminoheptanedioate D alanyl D alanine ligaseADP forming, EC 6.3.2.10, 6.3.2.15
   ATP + Ala-Ala + UDP-N-acetylmuramoyl-L-alanyl-D-gamma-glutamyl-meso-2-6-diaminopimelate -> ADP + Phosphate + H+ + UDP-N-acetylmuramoyl-L-alanyl-D-glutamyl-6-carboxy-L-lysyl-D-alanyl- D-alanine  (cytosol_0)
   Genes: unknown gene

4. meso 2 6 diaminoheptanedioate carboxy lyase L lysine forming, EC 4.1.1.20
   H+ + meso-2,6-Diaminopimelate <-> CO2 + L-Lysine  (cytosol_0)
   Genes: (fig|573059.4.peg.3349) or (fig|573059.4.peg.2502) or (fig|573059.4.peg.1748)

5. rxn03012, EC 3.5.99.-
   L-2-Amino-6-oxopimelate -> H2O + H+ + tetrahydrodipicolinate  (cytosol_0)
   Genes: unknown gene

6. acetyl CoA 2 oxoglutarate C acetyltransferase thioester hydrolysing carboxymethyl forming, EC 2.3.3.14, 4.1.3.21
   H2O + Acetyl-CoA + 2-Oxoglutarate -> CoA + H+ + Homocitrate  (cytosol_0)
   Genes: fig|573059.4.peg.3302

Genes: fig|573059.4.peg.1540, fig|573059.4.peg.2444, fig|573059.4.peg.3349, fig|573059.4.peg.2502, fig|573059.4.peg.1748, fig|573059.4.peg.3302

Subsystem: Lysine biosynthesis